Cardiolipin Biosynthesis CL(8:0/15:0/i-22:0/24:0) (SMP0231963, PW233706)

Organism: Homo sapiens
Category: Metabolite Pathway / Metabolic

Summary:
Cardiolipin (CL) is an important component of the inner mitochondrial membrane where it constitutes about 20% of the total lipid composition. It is essential for the optimal function of numerous enzymes that are involved in mitochondrial energy metabolism (Wikipedia). Cardiolipin biosynthesis occurs mainly in the mitochondria, but there also exists an alternative synthesis route for CDP-diacylglycerol that takes place in the endoplasmic reticulum. This second route may supplement this pathway. All membrane-localized enzymes are coloured dark green in the image. First, dihydroxyacetone phosphate (or glycerone phosphate) from glycolysis is used by the cytosolic enzyme glycerol-3-phosphate dehydrogenase [NAD(+)] to synthesize sn-glycerol 3-phosphate. Second, the mitochondrial outer membrane enzyme glycerol-3-phosphate acyltransferase esterifies an acyl-group to the sn-1 position of sn-glycerol 3-phosphate to form 1-acyl-sn-glycerol 3-phosphate (lysophosphatidic acid or LPA). Third, the enzyme 1-acyl-sn-glycerol-3-phosphate acyltransferase converts LPA into phosphatidic acid (PA or 1,2-diacyl-sn-glycerol 3-phosphate) by esterifying an acyl-group to the sn-2 position of the glycerol backbone. PA is then transferred to the inner mitochondrial membrane to continue cardiolipin synthesis. Fourth, magnesium-dependent phosphatidate cytidylyltransferase catalyzes the conversion of PA into CDP-diacylglycerol. Fifth, CDP-diacylglycerol--glycerol-3-phosphate 3-phosphatidyltransferase synthesizes phosphatidylglycerophosphate (PGP). Sixth, phosphatidylglycerophosphatase and protein-tyrosine phosphatase dephosphorylates PGP to form phosphatidylglycerol (PG). Last, cardiolipin synthase catalyzes the synthesis of cardiolipin by transferring a phosphatidyl group from a second CDP-diacylglycerol to PG. It requires a divalent metal cation cofactor.

Proteins:
Glycerol-3-phosphate dehydrogenase [NAD(+)], cytoplasmic (GPD1, P21695); 1-Acyl-sn-glycerol-3-phosphate acyltransferase epsilon (AGPAT5, Q9NUQ2); Phosphatidate cytidylyltransferase 2 (CDS2, O95674); CDP-diacylglycerol--glycerol-3-phosphate 3-phosphatidyltransferase, mitochondrial (PGS1, Q32NB8); Phosphatidylglycerophosphatase and protein-tyrosine phosphatase 1 (PTPMT1, Q8WUK0); Cardiolipin synthase (CRLS1, Q9UJA2); Glycerol-3-phosphate acyltransferase

Genes in the diagram:
GPAM

Metabolites:
Coenzyme A; Cytidine monophosphate; Cytidine triphosphate; Dihydroxyacetone phosphate; Glycerol 3-phosphate; Hydrogen Ion; LysoPA(8:0/0:0); NAD; NADH; Octanoyl-CoA; PA(8:0/15:0); Pentadecanoyl-CoA; PG(16:0/16:0); Phosphate; Pyrophosphate; Water

Reactions among these elements:
1. Dihydroxyacetone phosphate + NADH => Glycerol 3-phosphate + NAD; enzyme: Glycerol-3-phosphate dehydrogenase [NAD(+)], cytoplasmic (GPD1)
2. Octanoyl-CoA + Glycerol 3-phosphate => Coenzyme A + LysoPA(8:0/0:0); enzyme: Glycerol-3-phosphate acyltransferase (GPAM)
3. LysoPA(8:0/0:0) + Pentadecanoyl-CoA => Coenzyme A + PA(8:0/15:0); enzyme: 1-Acyl-sn-glycerol-3-phosphate acyltransferase epsilon

References:
PMID 16678169, PMID 21173190, PMID 22409430, PMID 18238778, PMID 16460752, PMID 24549054, PMID 7772607, PMID 14702039, PMID 17974005